Thiamin biosynthesis in Thermotoga maritima MSB8
Subsystem of Thermotoga_maritima_MSB8_SEED_model (yw595/SEED), a genome-scale metabolic model of Thermotoga maritima MSB8. It holds 5 reactions and 3 genes.

1. ATP:thiamin pyrophosphotransferase, EC 2.7.6.2
   ATP + Thiamin <-> AMP + TPP  (cytosol)
   Genes: peg.880

2. 4-amino-5-hydroxymethyl-2-methylpyrimidine synthetase
   H2O + AIR <-> 0.5 O2 + Phosphate + 2 H+ + Glycolaldehyde + Toxopyrimidine  (cytosol)
   Genes: peg.781

3. ATP:4-amino-5-hydroxymethyl-2-methylpyrimidine 5-phosphotransferase, EC 2.7.1.49
   ATP + Toxopyrimidine <-> ADP + 4-Amino-5-phosphomethyl-2-methylpyrimidine  (cytosol)
   Genes: peg.783

4. ATP:4-amino-2-methyl-5-phosphomethylpyrimidine phosphotransferase, EC 2.7.4.7
   ATP + 4-Amino-5-phosphomethyl-2-methylpyrimidine <-> ADP + 4-Amino-2-methyl-5-diphosphomethylpyrimidine  (cytosol)
   Genes: peg.783

5. 2-Methyl-4-amino-5-hydroxymethylpyrimidine-diphosphate:4-methyl-5-, EC 2.5.1.3
   H+ + 4-Methyl-5--2-phosphoethyl-thiazole + 4-Amino-2-methyl-5-diphosphomethylpyrimidine <-> PPi + Thiamine phosphate  (cytosol)
   Genes: peg.783

Genes: peg.880, peg.783, peg.781